Alanine and Aspartate Metabolism in Escherichia coli str. K-12 substr. MG1655
Subsystem of Model Exported from COBRA Toolbox (cnapy-org/CNApy-projects), a genome-scale metabolic model of Escherichia coli str. K-12 substr. MG1655. It holds 5 reactions and 9 genes.
The model file names no subsystems; reactions are grouped by the subsystem or pathway that their identifiers have in BiGG, VMH, KEGG or MetaCyc, so a group may be only a fragment of its pathway.

1. Alanine racemase (ALAR), EC 5.1.1.1
   L-Alanine <=> D-Alanine  (cytoplasm)
   Genes: dadX or alr

2. L-alanine transaminase (ALATA_L), EC 2.6.1.2
   2-Oxoglutarate + L-Alanine <=> L-Glutamate + Pyruvate  (cytoplasm)
   Genes: alaA or alaC

3. Aspartate transaminase (ASPTA), EC 2.6.1.1
   2-Oxoglutarate + L-Aspartate <=> L-Glutamate + Oxaloacetate  (cytoplasm)
   Genes: aspC or tyrB

4. L-aspartase (ASPT), EC 4.3.1.1
   L-Aspartate => Ammonium + Fumarate  (cytoplasm)
   Genes: aspA

5. Asparagine synthetase (ASNS2), EC 6.3.1.1, 6.3.5.4
   L-Aspartate + Ammonium + ATP => H+ + Diphosphate + AMP + L-Asparagine  (cytoplasm)
   Genes: asnA or asnB